A KEGG organism pathway
Organism: Saccharolobus solfataricus SARC-C (Prokaryotes > Archaea > Thermoproteota > Saccharolobus)
Derived from the reference map by orthology, which does not show that the pathway is active here.

Genes:
* SULC_1330: ATP-dependent DNA helicase [K10844; EC 5.6.2.3]
* SULC_1575: DEAD/DEAH box helicase [K10844; EC 5.6.2.3]
* SULC_1811: multidrug MFS transporter [K10848; EC 3.1.-.-]
* SULC_1420: DNA polymerase III sliding clamp [K04802]
* pcn (SULC_1428): proliferating cell nuclear antigen (pcna) [K04802]
* SULC_2050: DNA polymerase III sliding clamp [K04802]
* SULC_1205: ATP-dependent DNA ligase [K10747; EC 6.5.1.1, 6.5.1.6, 6.5.1.7]

This pathway is Nucleotide excision repair - Saccharolobus solfataricus SARC-C.
KEGG pathway ssof03420
Class: Genetic Information Processing > Replication and repair

Nucleotide excision repair (NER) is a mechanism to recognize and repair bulky DNA damage caused by compounds, environmental carcinogens, and exposure to UV-light. In humans hereditary defects in the NER pathway are linked to at least three diseases: xeroderma pigmentosum (XP), Cockayne syndrome (CS), and trichothiodystrophy (TTD). The repair of damaged DNA involves at least 30 polypeptides within two different sub-pathways of NER known as transcription-coupled repair (TCR-NER) and global genome repair (GGR-NER). TCR refers to the expedited repair of lesions located in the actively transcribed strand of genes by RNA polymerase II (RNAP II). In GGR-NER the first step of damage recognition involves XPC-hHR23B complex together with XPE complex (in prokaryotes, uvrAB complex). The following steps of GGR-NER and TCR-NER are similar.
